output_orthofinder_from_ec042 (PaulineGHG/aucomana): folate transformations I
Organism: an organism or community that the file does not name
7 reactions and 7 genes.

- a 5-methyltetrahydrofolate + NAD(P)+ <=> a 5,10-methylenetetrahydrofolate + NAD(P)H + H+ in the cytosol. 5,10-methylenetetrahydrofolate reductase, encoded by c4899.
- glycine + a tetrahydrofolate + NAD+ <=> a 5,10-methylenetetrahydrofolate + ammonium + CO2 + NADH in the cytosol. glycine cleavage system H protein, encoded by (c3484) or (c3485).
- L-serine + a tetrahydrofolate <=> a 5,10-methylenetetrahydrofolate + glycine + H2O in the cytosol. serine hydroxymethyltransferase, encoded by c3073.
- a 5,10-methylenetetrahydrofolate + NADP+ <=> a 5,10-methenyltetrahydrofolate + NADPH in the cytosol. bifunctional protein FolD [includes: methylenetetrahydrofolat dehydrogenase; methenyltetrahydrofolate cyclohydrolase], encoded by c0645.
- a 5,10-methenyltetrahydrofolate + H2O <=> an N10-formyltetrahydrofolate + H+ in the cytosol. bifunctional protein FolD [includes: methylenetetrahydrofolat dehydrogenase; methenyltetrahydrofolate cyclohydrolase], encoded by c0645.
- an N10-formyltetrahydrofolate + H2O => a tetrahydrofolate + formate + H+ in the cytosol. formyltetrahydrofolate deformylase, encoded by c1696.
- L-homocysteine + a 5-methyltetrahydrofolate => L-methionine + a tetrahydrofolate in the cytosol. methionine synthase (5-methyltetrahydrofolate-homocysteine methyltransferase), encoded by c4976.